A KEGG organism pathway
Organism: Maribacter cobaltidurans (Prokaryotes > Bacteria > Bacteroidota > Maribacter) (part 5 of 7)
Derived from the reference map by orthology, which does not show that the pathway is active here.

Further reactions:
Indoleglycerol phosphate <=> Indole. Indoleglycerol phosphate <=> Indole + D-Glyceraldehyde 3-phosphate (R02340, EC 4.2.1.20). Catalysed by tryptophan synthase alpha chain: CJ263_14225; tryptophan synthase beta chain: trpB.
Acetate <=> Acetyl phosphate. ATP + Acetate <=> ADP + Acetyl phosphate (R00315, EC 2.7.2.1). Catalysed by acetate kinase: CJ263_11930.
Acetate <=> Acetyl-CoA. ATP + Acetate + CoA <=> AMP + Diphosphate + Acetyl-CoA (R00235, EC 6.2.1.1). Catalysed by acetyl-CoA synthetase: acs (CJ263_00810).
L-Gulonate <=> L-Gulono-1,4-lactone. L-Gulono-1,4-lactone + H2O <=> L-Gulonate (R02933, EC 3.1.1.17). Catalysed by gluconolactonase: CJ263_01855, CJ263_04675.
5,10-Methylenetetrahydrofolate <=> 5-Methyltetrahydrofolate. 5-Methyltetrahydrofolate + NAD+ <=> 5,10-Methylenetetrahydrofolate + NADH + H+ (R07168, EC 1.5.1.54). Catalysed by methylenetetrahydrofolate reductase (NADH): metF (CJ263_13320).
2-Oxo-3-hydroxy-4-phosphobutanoate <=> O-Phospho-4-hydroxy-L-threonine. O-Phospho-4-hydroxy-L-threonine + 2-Oxoglutarate <=> 2-Oxo-3-hydroxy-4-phosphobutanoate + L-Glutamate (R05085, EC 2.6.1.52). Catalysed by phosphoserine aminotransferase: CJ263_18830.
3-Amino-2-oxopropyl phosphate <=> Pyridoxine phosphate. 3-Amino-2-oxopropyl phosphate + 1-Deoxy-D-xylulose 5-phosphate <=> Pyridoxine phosphate + Orthophosphate + 2 H2O (R05838, EC 2.6.99.2). Catalysed by pyridoxine 5-phosphate synthase: CJ263_03880.
Pyridoxine phosphate <=> Pyridoxal phosphate. Pyridoxine phosphate + Oxygen <=> Hydrogen peroxide + Pyridoxal phosphate (R00278, EC 1.4.3.5). Catalysed by pyridoxamine 5'-phosphate oxidase: CJ263_14705, pdxH (CJ263_15040).
D-Galactonate <=> 2-Dehydro-3-deoxy-D-galactonate. D-Galactonate <=> 2-Dehydro-3-deoxy-D-galactonate + H2O (R03033, EC 4.2.1.6). Catalysed by galactonate dehydratase: CJ263_04625, CJ263_07095.
D-Glyceraldehyde 3-phosphate <=> 3-Phospho-D-glycerate. D-Glyceraldehyde 3-phosphate + NADP+ + H2O <=> 3-Phospho-D-glycerate + NADPH + H+ (R01058, EC 1.2.1.9). Catalysed by glyceraldehyde-3-phosphate dehydrogenase (NADP+): CJ263_20700.
IMP <=> Inosine. IMP + H2O <=> Inosine + Orthophosphate (R01126, EC 3.1.3.5). Catalysed by 5'-nucleotidase: CJ263_18140; 5'/3'-nucleotidase: CJ263_10790.
AMP <=> Adenosine. AMP + H2O <=> Adenosine + Orthophosphate (R00183, EC 3.1.3.5). Catalysed by 5'-nucleotidase: CJ263_18140; 5'/3'-nucleotidase: CJ263_10790.
Inosine <=> Hypoxanthine. Inosine + Orthophosphate <=> Hypoxanthine + alpha-D-Ribose 1-phosphate (R01863, EC 2.4.2.1). Catalysed by purine-nucleoside phosphorylase: CJ263_10640.
Thiamin monophosphate <=> Thiamine. Thiamin monophosphate + H2O <=> Thiamine + Orthophosphate (R02135, EC 3.1.3.1, 3.1.3.100). Catalysed by alkaline phosphatase: CJ263_05690; ribosome biogenesis GTPase / thiamine phosphate phosphatase: rsgA (CJ263_13375).
3-Ureidopropionate <=> beta-Alanine. 3-Ureidopropionate + H2O <=> beta-Alanine + CO2 + Ammonia (R00905, EC 3.5.1.6). Catalysed by beta-ureidopropionase / N-carbamoyl-L-amino-acid hydrolase: CJ263_06245.
(R)-3-Ureidoisobutyrate <=> (R)-3-Amino-2-methylpropanoate. (R)-3-Ureidoisobutyrate + H2O <=> (R)-3-Amino-2-methylpropanoate + CO2 + Ammonia (R04666, EC 3.5.1.6). Catalysed by beta-ureidopropionase / N-carbamoyl-L-amino-acid hydrolase: CJ263_06245.
ADP-glucose <=> Amylose. ADP-glucose + Amylose <=> ADP + Amylose (R02421, EC 2.4.1.21). Catalysed by starch synthase: CJ263_03460, CJ263_09590.
Amylose <=> Starch (R02110, EC 2.4.1.18). Catalysed by 1,4-alpha-glucan branching enzyme: CJ263_14950.
L-Threonine <=> 2-Oxobutanoate. L-Threonine <=> 2-Oxobutanoate + Ammonia (R00996, EC 4.3.1.19). Catalysed by threonine dehydratase: CJ263_20705.
(Gal)1 (GlcNAc)2 (S)1 <=> (Gal)1 (GlcNAc)1 (S)1. G13074 + H2O <=> G01391 + N-Acetyl-D-glucosamine (R07809, EC 3.2.1.52). Catalysed by hexosaminidase: CJ263_01895, CJ263_06755.
(Gal)1 (GlcNAc)2 (S)2 <=> (Gal)1 (GlcNAc)1 (S)1. G13073 + H2O <=> G01391 + N-Acetyl-D-glucosamine 6-sulfate (R07810, EC 3.2.1.52). Catalysed by hexosaminidase: CJ263_01895, CJ263_06755.
L-Cystathionine <=> L-Cysteine. L-Cystathionine + H2O <=> L-Cysteine + Ammonia + 2-Oxobutanoate (R01001, EC 4.4.1.1). Catalysed by cystathionine gamma-lyase: CJ263_09365.
7,8-Dihydroneopterin 3'-triphosphate <=> 6-Pyruvoyltetrahydropterin. 7,8-Dihydroneopterin 3'-triphosphate <=> 6-Pyruvoyltetrahydropterin + Triphosphate (R04286, EC 4.2.3.12). Catalysed by 6-pyruvoyltetrahydropterin/6-carboxytetrahydropterin synthase: CJ263_08860, CJ263_14445.
L-Serine <=> O-Acetyl-L-serine. L-Serine + Acetyl-CoA <=> O-Acetyl-L-serine + CoA (R00586, EC 2.3.1.30). Catalysed by serine O-acetyltransferase: CJ263_19225.
Ammonia <=> L-Glutamine. ATP + L-Glutamate + Ammonia <=> ADP + Orthophosphate + L-Glutamine (R00253, EC 6.3.1.2). Catalysed by glutamine synthetase: CJ263_02390, CJ263_02395.
(2R)-3-Sulfolactate <=> 3-Sulfopyruvate. (2R)-3-Sulfolactate + NAD+ <=> 3-Sulfopyruvate + NADH + H+ (R07136, EC 1.1.1.37). Catalysed by malate dehydrogenase: mdh.
Propanoyl-CoA <=> Propenoyl-CoA. Propanoyl-CoA + Oxygen <=> Propenoyl-CoA + Hydrogen peroxide (R12356, EC 1.3.3.6). Catalysed by acyl-CoA oxidase: CJ263_04220.
L-Ribulose 5-phosphate <=> D-Xylulose 5-phosphate (R05850, EC 5.1.3.4). Catalysed by L-ribulose-5-phosphate 4-epimerase: araD (CJ263_02680).
L-Serine <=> Pyruvate. L-Serine <=> Pyruvate + Ammonia (R00220, EC 4.3.1.17, 4.3.1.19). Catalysed by L-serine dehydratase: CJ263_00460; threonine dehydratase: CJ263_20705.
8-Amino-7-(carboxyamino)nonanoate <=> Dethiobiotin. 8-Amino-7-(carboxyamino)nonanoate + ATP <=> Dethiobiotin + ADP + Orthophosphate (R12934, EC 6.3.3.3). Catalysed by dethiobiotin synthetase: bioD.
L-Histidine <=> Hercynine. L-Histidine + 3 S-Adenosyl-L-methionine + H+ <=> Hercynine + 3 S-Adenosyl-L-homocysteine (R01169, EC 2.1.1.44). Catalysed by L-histidine Nalpha-methyltransferase: egtD (CJ263_13035).
UDP-2-acetamido-2-deoxy-alpha-D-ribo-hex-3-uluronate <=> UDP-2-acetamido-3-amino-2,3-dideoxy-alpha-D-glucuronate. UDP-2-acetamido-2-deoxy-alpha-D-ribo-hex-3-uluronate + L-Glutamate <=> UDP-2-acetamido-3-amino-2,3-dideoxy-alpha-D-glucuronate + 2-Oxoglutarate (R10141, EC 2.6.1.98). Catalysed by UDP-2-acetamido-2-deoxy-ribo-hexuluronate aminotransferase: CJ263_04510.
GDP-4-dehydro-6-deoxy-D-mannose <=> GDP-4-amino-4,6-dideoxy-alpha-D-mannose. GDP-4-amino-4,6-dideoxy-alpha-D-mannose + 2-Oxoglutarate <=> GDP-4-dehydro-6-deoxy-D-mannose + L-Glutamate (R10460, EC 2.6.1.102). Catalysed by perosamine synthetase: CJ263_08150.
N-Acetylputrescine <=> N4-Acetylaminobutanal. N-Acetylputrescine + H2O + Oxygen <=> N4-Acetylaminobutanal + Ammonia + Hydrogen peroxide (R04025, EC 1.4.3.4). Catalysed by monoamine oxidase: CJ263_02540.
(S)-Malate <=> Pyruvate + CO2. (S)-Malate + NADP+ <=> Pyruvate + CO2 + NADPH + H+ (R00216, EC 1.1.1.40). Catalysed by malate dehydrogenase (oxaloacetate-decarboxylating)(NADP+): CJ263_04200.
2-Oxo-2,3-dihydrofuran-5-acetate <=> 3-Oxoadipate. 2-Oxo-2,3-dihydrofuran-5-acetate + H2O <=> 3-Oxoadipate (R02991, EC 3.1.1.24). Catalysed by 3-oxoadipate enol-lactonase / 4-carboxymuconolactone decarboxylase: CJ263_16440.
1-Acyl-sn-glycerol 3-phosphate <=> Phosphatidate. Phosphatidate + CoA <=> 1-Acyl-sn-glycerol 3-phosphate + Acyl-CoA (R02241, EC 2.3.1.51). Catalysed by 1-acyl-sn-glycerol-3-phosphate acyltransferase: CJ263_02155, CJ263_07260, CJ263_07830.
3-(Methylthio)acryloyl-CoA <=> Methanethiol + Acetaldehyde. 3-(Methylthio)acryloyl-CoA + 2 H2O <=> Acetaldehyde + Methanethiol + CoA + CO2 (R10936, EC 4.2.1.155). Catalysed by (methylthio)acryloyl-CoA hydratase: CJ263_16340.
Canthaxanthin <=> Phoenicoxanthin. Canthaxanthin + 2 Reduced ferredoxin + H+ + Oxygen <=> Phoenicoxanthin + 2 Oxidized ferredoxin + H2O (R07568, EC 1.14.15.24). Catalysed by beta-carotene 3-hydroxylase: CJ263_01530.
Phoenicoxanthin <=> Astaxanthin. Phoenicoxanthin + 2 Reduced ferredoxin + H+ + Oxygen <=> Astaxanthin + 2 Oxidized ferredoxin + H2O (R07572, EC 1.14.15.24). Catalysed by beta-carotene 3-hydroxylase: CJ263_01530.
1,6-Anhydro-N-acetyl-beta-muramate <=> N-Acetylmuramic acid 6-phosphate. ATP + 1,6-Anhydro-N-acetyl-beta-muramate + H2O <=> ADP + N-Acetylmuramic acid 6-phosphate (R12755, EC 2.7.1.170). Catalysed by anhydro-N-acetylmuramic acid kinase: CJ263_00795.
Prephenate <=> 3-(4-Hydroxyphenyl)pyruvate. Prephenate + NAD+ <=> 3-(4-Hydroxyphenyl)pyruvate + CO2 + NADH + H+ (R01728, EC 1.3.1.12). Catalysed by prephenate dehydrogenase: CJ263_13360.
Succinate semialdehyde <=> Succinate. Succinate semialdehyde + NAD+ + H2O <=> Succinate + NADH + H+ (R00713, EC 1.2.1.16). Catalysed by succinate-semialdehyde dehydrogenase / glutarate-semialdehyde dehydrogenase: CJ263_11455, CJ263_19540.
Succinate semialdehyde <=> Succinate. Succinate semialdehyde + NADP+ + H2O <=> Succinate + NADPH + H+ (R00714, EC 1.2.1.16, 1.2.1.79). Catalysed by succinate-semialdehyde dehydrogenase / glutarate-semialdehyde dehydrogenase: CJ263_11455, CJ263_19540.
alpha-D-Glucose 6-phosphate <=> D-Glucose 1-phosphate. D-Glucose 1-phosphate <=> alpha-D-Glucose 6-phosphate (R00959, EC 5.4.2.2). Catalysed by phosphoglucomutase: CJ263_17605.
L-Arogenate <=> L-Phenylalanine. L-Arogenate <=> L-Phenylalanine + H2O + CO2 (R00691, EC 4.2.1.51). Catalysed by prephenate dehydratase: CJ263_13350.
L-Glutamate 5-semialdehyde <=> L-Glutamate. L-Glutamate 5-semialdehyde + NADP+ + H2O <=> L-Glutamate + NADPH + H+ (R13148, EC 1.2.1.88). Catalysed by 1-pyrroline-5-carboxylate dehydrogenase: pruA (CJ263_13785).
UDP-2-acetamido-4-amino-2,4,6-trideoxy-alpha-D-glucose <=> UDP-N,N'-diacetylbacillosamine. UDP-2-acetamido-4-amino-2,4,6-trideoxy-alpha-D-glucose + Acetyl-CoA <=> UDP-N,N'-diacetylbacillosamine + CoA (R10099, EC 2.3.1.203). Catalysed by UDP-N-acetylbacillosamine N-acetyltransferase: CJ263_08145.
myo-Inositol <=> D-Glucuronate. myo-Inositol + Oxygen <=> D-Glucuronate + H2O (R01184, EC 1.13.99.1). Catalysed by inositol oxygenase: CJ263_14555.
Thiosulfate <=> Tetrathionate. 2 Thiosulfate + 2 Ferricytochrome c <=> Tetrathionate + 2 Ferrocytochrome c (R00029, EC 1.8.2.2). Catalysed by thiosulfate dehydrogenase: CJ263_16690.
Hexadecanoic acid <=> Palmitoyl-CoA. ATP + Hexadecanoic acid + CoA <=> AMP + Palmitoyl-CoA + Diphosphate (R01280, EC 6.2.1.3). Catalysed by long-chain-fatty-acid---CoA ligase: CJ263_17555.
D-Ribose 5-phosphate <=> 5-Phospho-alpha-D-ribose 1-diphosphate. ATP + D-Ribose 5-phosphate <=> AMP + 5-Phospho-alpha-D-ribose 1-diphosphate (R01049, EC 2.7.6.1). Catalysed by ribose-phosphate pyrophosphokinase: CJ263_05760, CJ263_11880.
2-Oxoadipate <=> Glutaryl-CoA. 2-Oxoadipate + CoA + NAD+ <=> Glutaryl-CoA + CO2 + NADH + H+ (R01933, EC 1.2.1.-). Catalysed by dihydrolipoyl dehydrogenase: lpdA; 2-oxoglutarate dehydrogenase E2 component (dihydrolipoamide succinyltransferase): CJ263_04475, CJ263_14595.
Malonyl-[acyl-carrier protein] + Hexadecanoyl-[acp] <=> 3-Oxostearoyl-[acp]. Hexadecanoyl-[acp] + Malonyl-[acyl-carrier protein] <=> 3-Oxostearoyl-[acp] + Acyl-carrier protein + CO2 (R07762, EC 2.3.1.179, 2.3.1.41). Catalysed by 3-oxoacyl-[acyl-carrier-protein] synthase I: CJ263_06040, CJ263_06100; 3-oxoacyl-[acyl-carrier-protein] synthase II: CJ263_06120, fabF, CJ263_18650.
3-Oxostearoyl-[acp] <=> (3R)-3-Hydroxyoctadecanoyl-[acyl-carrier protein]. 3-Oxostearoyl-[acp] + NADPH + H+ <=> (3R)-3-Hydroxyoctadecanoyl-[acyl-carrier protein] + NADP+ (R07763, EC 1.1.1.100). Catalysed by 3-oxoacyl-[acyl-carrier protein] reductase: CJ263_03730, CJ263_06035, fabG.
(3R)-3-Hydroxyoctadecanoyl-[acyl-carrier protein] <=> (2E)-Octadecenoyl-[acp]. (3R)-3-Hydroxyoctadecanoyl-[acyl-carrier protein] <=> (2E)-Octadecenoyl-[acp] + H2O (R07764, EC 2.3.1.-, 4.2.1.-). Catalysed by 3-hydroxyacyl-[acyl-carrier-protein] dehydratase: CJ263_06065, CJ263_06150, CJ263_13190, CJ263_18645.
(2E)-Octadecenoyl-[acp] <=> Octadecanoyl-[acyl-carrier protein]. (2E)-Octadecenoyl-[acp] + NADH + H+ <=> Octadecanoyl-[acyl-carrier protein] + NAD+ (R07765, EC 1.3.1.9). Catalysed by enoyl-[acyl-carrier protein] reductase I: CJ263_18185; enoyl-[acyl-carrier protein] reductase II: CJ263_14770.
Links beta-Carotene and Zeaxanthin. beta-Carotene + 4 Reduced ferredoxin + 2 H+ + 2 Oxygen <=> Zeaxanthin + 4 Oxidized ferredoxin + 2 H2O (R09747, EC 1.14.15.24). Catalysed by beta-carotene 3-hydroxylase: CJ263_01530.
CoA <=> Acyl-carrier protein. CoA + Apo-[acyl-carrier protein] <=> Adenosine 3',5'-bisphosphate + Acyl-carrier protein (R01625, EC 2.7.8.-). Catalysed by 4'-phosphopantetheinyl transferase: CJ263_09790.
Acyl-carrier protein <=> Pantetheine 4'-phosphate. Acyl-carrier protein + H2O <=> Pantetheine 4'-phosphate + Apo-[acyl-carrier protein] (R01623, EC 3.1.4.14). Catalysed by acyl carrier protein phosphodiesterase: CJ263_18470.
Hexadecanoyl-[acp] <=> Hexadecenoyl-[acyl-carrier protein]. Hexadecanoyl-[acp] + 2 Reduced ferredoxin + Oxygen + 2 H+ <=> Hexadecenoyl-[acyl-carrier protein] + 2 Oxidized ferredoxin + 2 H2O (R08161, EC 1.14.19.2). Catalysed by acyl-[acyl-carrier protein] desaturase: CJ263_09130.
Acetoacetyl-CoA <=> Acetoacetate. Succinyl-CoA + Acetoacetate <=> Succinate + Acetoacetyl-CoA (R00410, EC 2.8.3.5). Catalysed by 3-oxoacid CoA-transferase: CJ263_16450; 3-oxoacid CoA-transferase subunit A: CJ263_07785; 3-oxoacid CoA-transferase subunit B: CJ263_07780.
Acetoacetyl-CoA <=> (S)-3-Hydroxybutanoyl-CoA. (S)-3-Hydroxybutanoyl-CoA + NADP+ <=> Acetoacetyl-CoA + NADPH + H+ (R01976, EC 1.1.1.157). Catalysed by 3-hydroxybutyryl-CoA dehydrogenase: CJ263_18240.
Methylmalonate <=> (R)-Methylmalonyl-CoA. Methylmalonate + CoA + ATP <=> (R)-Methylmalonyl-CoA + AMP + Diphosphate (R03383, EC 6.2.1.-). Catalysed by malonyl-CoA/methylmalonyl-CoA synthetase: CJ263_08435.
Propanoyl-CoA <=> 2-Methylacetoacetyl-CoA. Propanoyl-CoA + Acetyl-CoA <=> CoA + 2-Methylacetoacetyl-CoA (R00927, EC 2.3.1.16). Catalysed by acetyl-CoA acyltransferase: CJ263_17540.
2,5-Dichloro-4-oxohex-2-enedioate <=> 2,5-Dichloro-carboxymethylenebut-2-en-4-olide. 2,5-Dichloro-carboxymethylenebut-2-en-4-olide + H2O <=> 2,5-Dichloro-4-oxohex-2-enedioate (R06835, EC 3.1.1.45). Catalysed by carboxymethylenebutenolidase: CJ263_16795.
L-Glutamate <=> L-Glutamine. L-Glutamine + H2O <=> L-Glutamate + Ammonia (R00256, EC 3.5.1.2, 6.3.5.5). Catalysed by glutaminase: CJ263_15170; carbamoyl-phosphate synthase large subunit: CJ263_17660; carbamoyl-phosphate synthase small subunit: CJ263_03470.
2-Oxoglutaramate <=> 2-Oxoglutarate. 2-Oxoglutaramate + H2O <=> 2-Oxoglutarate + Ammonia (R00269, EC 3.5.1.3). Catalysed by omega-amidase: CJ263_09500.
L-Glutamate <=> D-Glutamate (R00260, EC 5.1.1.3). Catalysed by glutamate racemase: murI (CJ263_13015).
2-Oxoglutarate <=> L-Glutamate. 2 L-Glutamate + NADP+ <=> L-Glutamine + 2-Oxoglutarate + NADPH + H+ (R00114, EC 1.4.1.13). Catalysed by glutamate synthase (NADPH) large chain: CJ263_12820; glutamate synthase (NADPH) small chain: gltD.
L-Glutamate <=> (S)-1-Pyrroline-5-carboxylate. (S)-1-Pyrroline-5-carboxylate + NAD+ + 2 H2O <=> L-Glutamate + NADH + H+ (R00707, EC 1.2.1.88). Catalysed by 1-pyrroline-5-carboxylate dehydrogenase: pruA.
Glyoxylate <=> Glycolate. Glycolate + NADP+ <=> Glyoxylate + NADPH + H+ (R00465, EC 1.1.1.79). Catalysed by glyoxylate/hydroxypyruvate reductase: CJ263_19295.
(4R)-4-Hydroxy-2-oxoglutarate <=> L-erythro-4-Hydroxyglutamate. L-erythro-4-Hydroxyglutamate + 2-Oxoglutarate <=> (4R)-4-Hydroxy-2-oxoglutarate + L-Glutamate (R05052, EC 2.6.1.1). Catalysed by aspartate aminotransferase: CJ263_13765, CJ263_14050.
L-erythro-4-Hydroxyglutamate <=> L-1-Pyrroline-3-hydroxy-5-carboxylate. L-1-Pyrroline-3-hydroxy-5-carboxylate + NAD+ + 2 H2O <=> L-erythro-4-Hydroxyglutamate + NADH + H+ (R04444, EC 1.2.1.88). Catalysed by 1-pyrroline-5-carboxylate dehydrogenase: pruA.
L-erythro-4-Hydroxyglutamate <=> L-1-Pyrroline-3-hydroxy-5-carboxylate. L-1-Pyrroline-3-hydroxy-5-carboxylate + NADP+ + 2 H2O <=> L-erythro-4-Hydroxyglutamate + NADPH + H+ (R04445, EC 1.2.1.88). Catalysed by 1-pyrroline-5-carboxylate dehydrogenase: pruA.
L-erythro-4-Hydroxyglutamate <=> L-4-Hydroxyglutamate semialdehyde. L-erythro-4-Hydroxyglutamate + NADH + H+ <=> L-4-Hydroxyglutamate semialdehyde + NAD+ + H2O (R05051, EC 1.2.1.88). Catalysed by 1-pyrroline-5-carboxylate dehydrogenase: pruA.
(4R)-4-Hydroxy-2-oxoglutarate <=> L-erythro-4-Hydroxyglutamate. D-Aspartate + (4R)-4-Hydroxy-2-oxoglutarate <=> Oxaloacetate + L-erythro-4-Hydroxyglutamate (R05053, EC 2.6.1.21). Catalysed by D-alanine transaminase: CJ263_19475.
Hydroxypyruvate <=> 2-Hydroxy-3-oxopropanoate (R01394, EC 5.3.1.22). Catalysed by hydroxypyruvate isomerase: CJ263_07200, CJ263_14740.
Glycine <=> L-2-Amino-3-oxobutanoic acid. Acetyl-CoA + Glycine <=> CoA + L-2-Amino-3-oxobutanoic acid (R00371, EC 2.3.1.29). Catalysed by glycine C-acetyltransferase: CJ263_00220, kbl (CJ263_08920).
Glycine <=> L-Threonine. L-Threonine <=> Glycine + Acetaldehyde (R00751, EC 4.1.2.48). Catalysed by threonine aldolase: CJ263_00245.
L-Aspartate <=> D-Aspartate (R00491, EC 5.1.1.13). Catalysed by aspartate racemase: CJ263_19030.
Pyruvate <=> (S)-Lactate. (S)-Lactate + 2 Ferricytochrome c <=> Pyruvate + 2 Ferrocytochrome c + 2 H+ (R00196, EC 1.1.2.3). Catalysed by L-lactate dehydrogenase (cytochrome): CJ263_04005.
Acetate <=> Acetyl adenylate. ATP + Acetate <=> Diphosphate + Acetyl adenylate (R00316, EC 6.2.1.1). Catalysed by acetyl-CoA synthetase: acs.
Acetyl adenylate <=> Acetyl-CoA. Acetyl adenylate + CoA <=> AMP + Acetyl-CoA (R00236, EC 6.2.1.1). Catalysed by acetyl-CoA synthetase: acs.
Acetaldehyde <=> Acetate. Acetaldehyde + NADP+ + H2O <=> Acetate + NADPH + H+ (R00711, EC 1.2.1.-). Catalysed by aldehyde dehydrogenase: CJ263_02850.
alpha-D-Ribose 1,2-cyclic phosphate 5-phosphate <=> D-Ribose 1,5-bisphosphate. alpha-D-Ribose 1,2-cyclic phosphate 5-phosphate + H2O <=> D-Ribose 1,5-bisphosphate (R10205, EC 3.1.4.55). Catalysed by phosphoribosyl 1,2-cyclic phosphate phosphodiesterase: CJ263_00140.
Pyruvate <=> Acetyl-CoA. Pyruvate + CoA + NAD+ <=> Acetyl-CoA + CO2 + NADH + H+ (R00209, EC 1.2.1.104). Catalysed by pyruvate dehydrogenase E1 component subunit alpha: pdhA (CJ263_12965); pyruvate dehydrogenase E1 component subunit beta: CJ263_13070; dihydrolipoyl dehydrogenase: lpdA; pyruvate dehydrogenase E2 component (dihydrolipoyllysine-residue acetyltransferase): CJ263_12970.
Pyruvate <=> (R)-Lactate. (R)-Lactate + NAD+ <=> Pyruvate + NADH + H+ (R00704, EC 1.1.1.28). Catalysed by D-lactate dehydrogenase: CJ263_11920.
Pyruvate <=> L-Cysteine. L-Cysteine + H2O <=> Hydrogen sulfide + Pyruvate + Ammonia (R00782, EC 4.4.1.1, 4.4.1.13). Catalysed by cystathionine gamma-lyase: CJ263_09365; cysteine-S-conjugate beta-lyase: CJ263_19860.
L-Cystine <=> Thiocysteine. L-Cystine + H2O <=> Pyruvate + Ammonia + Thiocysteine (R02408, EC 4.4.1.1, 4.4.1.13). Catalysed by cystathionine gamma-lyase: CJ263_09365; cysteine-S-conjugate beta-lyase: CJ263_19860.
L-Cysteate <=> 3-Sulfopyruvate. L-Cysteate + 2-Oxoglutarate <=> 3-Sulfopyruvate + L-Glutamate (R02433, EC 2.6.1.1). Catalysed by aspartate aminotransferase: CJ263_13765, CJ263_14050.
Pyruvate <=> D-Alanine. D-Alanine + 2-Oxoglutarate <=> Pyruvate + D-Glutamate (R01148, EC 2.6.1.21). Catalysed by D-alanine transaminase: CJ263_19475.
D-Alanine <=> D-Alanyl-D-alanine. ATP + 2 D-Alanine <=> ADP + Orthophosphate + D-Alanyl-D-alanine (R01150, EC 6.3.2.4). Catalysed by D-alanine-D-alanine ligase: CJ263_14175.
Pyruvate <=> D-Alanine. D-Amino acid + Pyruvate <=> 2-Oxo acid + D-Alanine (R01344, EC 2.6.1.21). Catalysed by D-alanine transaminase: CJ263_19475.
Pyruvate <=> Mercaptopyruvate. Mercaptopyruvate + Thioredoxin <=> Hydrogen sulfide + Pyruvate + Thioredoxin disulfide (R03105, EC 2.8.1.2). Catalysed by thiosulfate/3-mercaptopyruvate sulfurtransferase: CJ263_18530.
3-Sulfinylpyruvate <=> 3-Sulfino-L-alanine. 3-Sulfino-L-alanine + 2-Oxoglutarate <=> 3-Sulfinylpyruvate + L-Glutamate (R02619, EC 2.6.1.1). Catalysed by aspartate aminotransferase: CJ263_13765, CJ263_14050.
L-Cysteine + [Enzyme]-cysteine <=> [Enzyme]-S-sulfanylcysteine. [Enzyme]-cysteine + L-Cysteine <=> [Enzyme]-S-sulfanylcysteine + L-Alanine (R07460, EC 2.8.1.7). Catalysed by cysteine desulfurase: CJ263_01130.
Mercaptopyruvate <=> L-Cysteine. L-Cysteine + 2-Oxoglutarate <=> Mercaptopyruvate + Glutamate (R00896, EC 2.6.1.1). Catalysed by aspartate aminotransferase: CJ263_13765, CJ263_14050.
Phosphoenolpyruvate <=> Pyruvate. Nucleoside triphosphate + Pyruvate <=> NDP + Phosphoenolpyruvate (R02320, EC 2.7.1.40). Catalysed by pyruvate kinase: pyk.
Glyoxylate <=> Glycolate. Glycolate + NAD+ <=> Glyoxylate + NADH + H+ (R00717, EC 1.1.1.26). Catalysed by glyoxylate reductase: CJ263_05725.
2-Oxoglutarate <=> Succinyl-CoA. 2-Oxoglutarate + CoA + NAD+ <=> Succinyl-CoA + CO2 + NADH + H+ (R08549, EC 1.2.1.105). Catalysed by 2-oxoglutarate dehydrogenase E1 component: CJ263_04480; dihydrolipoyl dehydrogenase: lpdA; 2-oxoglutarate dehydrogenase E2 component (dihydrolipoamide succinyltransferase): CJ263_04475, CJ263_14595.
D-Glutamate <=> D-Glutamine. D-Glutamine + H2O <=> D-Glutamate + Ammonia (R01579, EC 3.5.1.2). Catalysed by glutaminase: CJ263_15170.
(9Z,12Z,15Z)-Octadecatrienoic acid <=> Phosphatidylcholine. Phosphatidylcholine + H2O <=> 1-Acyl-sn-glycero-3-phosphocholine + (9Z,12Z,15Z)-Octadecatrienoic acid (R07859, EC 3.1.1.4). Catalysed by phospholipase A1/A2: CJ263_03065.
(9Z,12Z,15Z)-Octadecatrienoic acid <=> Phosphatidylcholine. Phosphatidylcholine + H2O <=> 2-Acyl-sn-glycero-3-phosphocholine + (9Z,12Z,15Z)-Octadecatrienoic acid (R07860, EC 3.1.1.32). Catalysed by phospholipase A1/A2: CJ263_03065.
D-Phenylalanine <=> Phenylpyruvate. D-Phenylalanine + H2O + Quinone <=> Phenylpyruvate + Ammonia + Hydroquinone (R01374, EC 1.4.5.1). Catalysed by D-amino-acid dehydrogenase: CJ263_10995.
Phenylpyruvate <=> 2-Hydroxyphenylacetate. Phenylpyruvate + Oxygen <=> 2-Hydroxyphenylacetate + CO2 (R01372, EC 1.13.11.27). Catalysed by 4-hydroxyphenylpyruvate dioxygenase: hppD.
D-Phenylalanine <=> Phenylpyruvate. D-Phenylalanine + 2-Oxoglutarate <=> Phenylpyruvate + D-Glutamate (R01582, EC 2.6.1.21). Catalysed by D-alanine transaminase: CJ263_19475.
2-Phenylacetamide <=> Phenylacetic acid. 2-Phenylacetamide + H2O <=> Phenylacetic acid + Ammonia (R02540, EC 3.5.1.4). Catalysed by amidase: CJ263_14645.
L-Phenylalanine <=> 2-Phenylacetamide. L-Phenylalanine + Oxygen <=> 2-Phenylacetamide + CO2 (R00698, EC 1.11.1.21). Catalysed by catalase-peroxidase: katG (CJ263_07545).
L-Phenylalanine <=> L-Tyrosine. Tetrahydrobiopterin + L-Phenylalanine + Oxygen <=> Dihydrobiopterin + L-Tyrosine + H2O (R01795, EC 1.14.16.1). Catalysed by phenylalanine-4-hydroxylase: CJ263_12610.
Mandelonitrile <=> Prunasin. Prunasin + H2O <=> Mandelonitrile + D-Glucose (R02558, EC 3.2.1.21). Catalysed by beta-glucosidase: CJ263_06745; beta-glucosidase: CJ263_05315.
Prunasin <=> Amygdalin. Prunasin + D-Glucose <=> Amygdalin + H2O (R02985, EC 3.2.1.21). Catalysed by beta-glucosidase: CJ263_06745; beta-glucosidase: CJ263_05315.
Quercetin <=> Isoquercitrin. Isoquercitrin + H2O <=> Quercetin + beta-D-Glucose (R13065, EC 3.2.1.21). Catalysed by beta-glucosidase: CJ263_06745; beta-glucosidase: CJ263_05315.
Ferulate <=> Feruloyl-CoA. Ferulate + CoA + ATP <=> Feruloyl-CoA + Products of ATP breakdown (R05744, EC 6.2.1.34). Catalysed by trans-feruloyl-CoA synthase: CJ263_16350.
4-Coumaryl alcohol <=> p-Hydroxyphenyl lignin (R04007, EC 1.11.1.21). Catalysed by catalase-peroxidase: katG.
Coniferyl alcohol <=> Guaiacyl lignin (R02596, EC 1.11.1.21). Catalysed by catalase-peroxidase: katG.
Sinapyl alcohol <=> Syringyl lignin (R03919, EC 1.11.1.21). Catalysed by catalase-peroxidase: katG.
Itaconate <=> Itaconyl-CoA. ATP + Itaconate + CoA <=> ADP + Orthophosphate + Itaconyl-CoA (R02404, EC 6.2.1.5). Catalysed by succinyl-CoA synthetase alpha subunit: CJ263_18965; succinyl-CoA synthetase beta subunit: CJ263_02030.
D-Ribulose 5-phosphate <=> D-Ribulose. ATP + D-Ribulose <=> ADP + D-Ribulose 5-phosphate (R01526, EC 2.7.1.16). Catalysed by L-ribulokinase: CJ263_02685.
GTP <=> Guanosine 3'-diphosphate 5'-triphosphate. ATP + GTP <=> AMP + Guanosine 3'-diphosphate 5'-triphosphate (R00429, EC 2.7.6.5). Catalysed by GTP diphosphokinase / guanosine-3',5'-bis(diphosphate) 3'-diphosphatase: CJ263_01015.
Guanosine 3',5'-bis(diphosphate) <=> GDP. Guanosine 3',5'-bis(diphosphate) + H2O <=> GDP + Diphosphate (R00336, EC 3.1.7.2). Catalysed by GTP diphosphokinase / guanosine-3',5'-bis(diphosphate) 3'-diphosphatase: CJ263_01015.
GDP <=> GTP. GTP + Pyruvate <=> GDP + Phosphoenolpyruvate (R00430, EC 2.7.1.40). Catalysed by pyruvate kinase: pyk.
GTP <=> 3',5'-Cyclic GMP. GTP <=> 3',5'-Cyclic GMP + Diphosphate (R00434, EC 4.6.1.1). Catalysed by adenylate cyclase: CJ263_09000, CJ263_12660, CJ263_17195, CJ263_19585.
Xanthosine 5'-phosphate <=> Xanthosine. Xanthosine 5'-phosphate + H2O <=> Xanthosine + Orthophosphate (R02719, EC 3.1.3.5). Catalysed by 5'-nucleotidase: CJ263_18140; 5'/3'-nucleotidase: CJ263_10790.
Xanthosine <=> Xanthine. Xanthosine + Orthophosphate <=> Xanthine + alpha-D-Ribose 1-phosphate (R02297, EC 2.4.2.1). Catalysed by purine-nucleoside phosphorylase: CJ263_10640.
dGTP <=> dGMP. dGTP + H2O <=> dGMP + Diphosphate (R01855, EC 3.6.1.-). Catalysed by XTP/dITP diphosphohydrolase: CJ263_17815.
dGTP <=> Deoxyguanosine. dGTP + H2O <=> Deoxyguanosine + Triphosphate (R01856, EC 3.1.5.1). Catalysed by dGTPase: CJ263_07115.
Deoxyguanosine <=> dGMP. dGMP + H2O <=> Deoxyguanosine + Orthophosphate (R01968, EC 3.1.3.5). Catalysed by 5'-nucleotidase: CJ263_18140; 5'/3'-nucleotidase: CJ263_10790.
Deoxyguanosine <=> Guanine. Deoxyguanosine + Orthophosphate <=> Guanine + 2-Deoxy-D-ribose 1-phosphate (R01969, EC 2.4.2.1). Catalysed by purine-nucleoside phosphorylase: CJ263_10640.
Dihydrofolate <=> Folate. Dihydrofolate + NAD+ <=> Folate + NADH + H+ (R02235, EC 1.5.1.3). Catalysed by dihydrofolate reductase: CJ263_13020.
Folate <=> Tetrahydrofolate. Tetrahydrofolate + 2 NAD+ <=> Folate + 2 NADH + 2 H+ (R00937, EC 1.5.1.3). Catalysed by dihydrofolate reductase: CJ263_13020.
Tetrahydrofolate <=> 10-Formyltetrahydrofolate. 10-Formyltetrahydrofolate + H2O <=> Formate + Tetrahydrofolate (R00944, EC 3.5.1.10). Catalysed by formyltetrahydrofolate deformylase: purU (CJ263_02325).
Folinic acid <=> 5,10-Methenyltetrahydrofolate. ATP + Folinic acid + H+ <=> ADP + Orthophosphate + 5,10-Methenyltetrahydrofolate (R02301, EC 6.3.3.2). Catalysed by 5-formyltetrahydrofolate cyclo-ligase: CJ263_09420.
Tetrahydrofolate <=> 10-Formyltetrahydrofolate. L-Methionyl-tRNA + 10-Formyltetrahydrofolate <=> Tetrahydrofolate + N-Formylmethionyl-tRNA (R03940, EC 2.1.2.9). Catalysed by methionyl-tRNA formyltransferase: CJ263_19995.
Tetrahydrofolate <=> 5,10-Methenyltetrahydrofolate. 5'-Phosphoribosylglycinamide + 5,10-Methenyltetrahydrofolate + H2O <=> 5'-Phosphoribosyl-N-formylglycinamide + Tetrahydrofolate (R04326, EC 2.1.2.2). Catalysed by phosphoribosylglycinamide formyltransferase 1: CJ263_08950.
Folate <=> Tetrahydrofolate. Tetrahydrofolate + 2 NADP+ <=> Folate + 2 NADPH + 2 H+ (R00940, EC 1.5.1.3). Catalysed by dihydrofolate reductase: CJ263_13020.
Dihydrofolate <=> Folate. Dihydrofolate + NADP+ <=> Folate + NADPH + H+ (R02236, EC 1.5.1.3). Catalysed by dihydrofolate reductase: CJ263_13020.
L-Methionine <=> Methanethiol. O-Acetyl-L-homoserine + Methanethiol <=> L-Methionine + Acetate (R00651, EC 2.5.1.49). Catalysed by O-acetylhomoserine (thiol)-lyase: CJ263_13135.
Thiosulfate <=> Sulfite. Thiosulfate + Cyanide ion <=> Sulfite + Thiocyanate (R01931, EC 2.8.1.1). Catalysed by thiosulfate/3-mercaptopyruvate sulfurtransferase: CJ263_18530; thiosulfate sulfurtransferase: CJ263_03805.
Adenosine <=> Adenine. Adenosine + Orthophosphate <=> Adenine + alpha-D-Ribose 1-phosphate (R01561, EC 2.4.2.1). Catalysed by purine-nucleoside phosphorylase: CJ263_10640.
AMP <=> Adenine. AMP + Diphosphate <=> Adenine + 5-Phospho-alpha-D-ribose 1-diphosphate (R00190, EC 2.4.2.7). Catalysed by adenine phosphoribosyltransferase: CJ263_02430.
ATP <=> 3',5'-Cyclic AMP. ATP <=> 3',5'-Cyclic AMP + Diphosphate (R00089, EC 4.6.1.1). Catalysed by adenylate cyclase: CJ263_09000, CJ263_12660, CJ263_17195, CJ263_19585.
dATP <=> dADP. dATP + Pyruvate <=> dADP + Phosphoenolpyruvate (R01138, EC 2.7.1.40). Catalysed by pyruvate kinase: pyk.
dADP <=> dAMP. ATP + dAMP <=> ADP + dADP (R01547, EC 2.7.4.3). Catalysed by adenylate kinase: CJ263_03785.
dAMP <=> Deoxyadenosine. dAMP + H2O <=> Deoxyadenosine + Orthophosphate (R02088, EC 3.1.3.5). Catalysed by 5'-nucleotidase: CJ263_18140; 5'/3'-nucleotidase: CJ263_10790.
Deoxyadenosine <=> Adenine. Deoxyadenosine + Orthophosphate <=> Adenine + 2-Deoxy-D-ribose 1-phosphate (R02557, EC 2.4.2.1). Catalysed by purine-nucleoside phosphorylase: CJ263_10640.
dAMP <=> Deoxyadenosine. ATP + Deoxyadenosine <=> ADP + dAMP (R02089, EC 2.7.1.76). Catalysed by deoxyadenosine/deoxycytidine kinase: CJ263_13105.

This pathway is Metabolic pathways - Maribacter cobaltidurans.
KEGG pathway marb01100
